Cysteine and methionine metabolism in Mycoplasmoides pneumoniae 309
Subsystem of 1112856.4 (emmamglass/PATHGENN), a genome-scale metabolic model of Mycoplasmoides pneumoniae 309. It holds 4 reactions and 3 genes.
The model file names no subsystems; reactions are grouped by the subsystem or pathway that their identifiers have in BiGG, VMH, KEGG or MetaCyc, so a group may be only a fragment of its pathway.
Identifiers like mdv:C5Q96_00430 are KEGG genes, often of other species, which seem to stand in for this genome's matching genes.

1. 2-keto-4-methylthiobutyrate transamination (rxn32249_c), EC 2.6.1.5, 2.6.1.57
   4-methylthio 2-oxobutyrate + L-Glutamate <=> L-Methionine + 2-Oxoglutarate  (cytosol)
   Genes: mdv:C5Q96_00430

2. Methionine Adenosyltransferase (rxn28979_c), EC 2.5.1.6
   H2O + ATP + L-Methionine => Phosphate + PPi + S-Adenosyl-L-methionine + H+  (cytosol)
   Genes: mpn:MPN060

3. 3-Mercaptolactate:NAD+ oxidoreductase (rxn02228_c), EC 1.1.1.27
   3-Mercaptolactate + NAD <=> Mercaptopyruvate + NADH + H+  (cytosol)
   Genes: mpj:MPNE_0786

4. L-Cysteine Hydrogen-Sulfide-Lyase (Deaminating; Pyruvate-Forming) (rxn00566_c), EC 4.1.99.1, 4.4.1.1, 4.4.1.28
   H2O + L-Cysteine => H2S + NH3 + Pyruvate + H+  (cytosol)

Genes: mdv:C5Q96_00430, mpn:MPN060, mpj:MPNE_0786